Cardiolipin Biosynthesis CL(18:1(9Z)/20:3(11Z,14Z,17Z)/18:1(9Z)/16:1(9Z)) (SMP0654200)

Organism: Rattus norvegicus
Category: Metabolite Pathway / Metabolic
Propagated by homology from SMP0215397

Summary
Cardiolipin (CL) is an important component of the inner mitochondrial membrane where it constitutes about 20% of the total lipid composition. It is essential for the optimal function of numerous enzymes that are involved in mitochondrial energy metabolism (Wikipedia). Cardiolipin biosynthesis occurs mainly in the mitochondria, but there also exists an alternative synthesis route for CDP-diacylglycerol that takes place in the endoplasmic reticulum. This second route may supplement this pathway. All membrane-localized enzymes are coloured dark green in the image. First, dihydroxyacetone phosphate (or glycerone phosphate) from glycolysis is used by the cytosolic enzyme glycerol-3-phosphate dehydrogenase [NAD(+)] to synthesize sn-glycerol 3-phosphate. Second, the mitochondrial outer membrane enzyme glycerol-3-phosphate acyltransferase esterifies an acyl-group to the sn-1 position of sn-glycerol 3-phosphate to form 1-acyl-sn-glycerol 3-phosphate (lysophosphatidic acid or LPA). Third, the enzyme 1-acyl-sn-glycerol-3-phosphate acyltransferase converts LPA into phosphatidic acid (PA or 1,2-diacyl-sn-glycerol 3-phosphate) by esterifying an acyl-group to the sn-2 position of the glycerol backbone. PA is then transferred to the inner mitochondrial membrane to continue cardiolipin synthesis. Fourth, magnesium-dependent phosphatidate cytidylyltransferase catalyzes the conversion of PA into CDP-diacylglycerol. Fifth, CDP-diacylglycerol--glycerol-3-phosphate 3-phosphatidyltransferase synthesizes phosphatidylglycerophosphate (PGP). Sixth, phosphatidylglycerophosphatase and protein-tyrosine phosphatase dephosphorylates PGP to form phosphatidylglycerol (PG). Last, cardiolipin synthase catalyzes the synthesis of cardiolipin by transferring a phosphatidyl group from a second CDP-diacylglycerol to PG. It requires a divalent metal cation cofactor.

References
PMID 15057822, PMID 22673903, PMID 15489334, PMID 15632090